Pantothenate and CoA biosynthesis in an organism or community that the file does not name
Subsystem of allOutput (diCenzo-GC/Rhizobium_review_article), a genome-scale metabolic model of an organism or community that the file does not name. It holds 8 reactions and 7 genes.
The model file names no subsystems; reactions are grouped by the subsystem or pathway that their identifiers have in BiGG, VMH, KEGG or MetaCyc, so a group may be only a fragment of its pathway.

reaction | equation | compartment | EC | gene rule | PMID
rxn00898: 2,3-Dihydroxy-3-methylbutanoate hydro-lyase | 2,3-Dihydroxy-isovalerate => H2O + 3-Methyl-2-oxobutanoate | cytosol | 4.2.1.9 | smc04045 | -
rxn00912: 3-methyl-2-oxobutanoate hydroxymethyltransferase | H2O + 3-Methyl-2-oxobutanoate + 5-10-Methylenetetrahydrofolate <=> Tetrahydrofolate + 2-Dehydropantoate | cytosol | 2.1.2.11 | smc01881 | -
rxn01790: 2-ketopantoic acid reductase | NADP + Pantoate <=> NADPH + H+ + 2-Dehydropantoate | cytosol | 1.1.1.169 | smc04346 | -
rxn12510: Type I pantothenate kinase | ATP + PAN <=> ADP + 4-phosphopantothenate | cytosol | 2.7.1.33 | smc02567 | -
rxn09177: phosphopantothenate-cysteine ligase | CTP + L-Cysteine + 4-phosphopantothenate => PPi + CMP + (R)-4'-Phosphopantothenoyl-L-cysteine | cytosol | 6.3.2.5 | smc01161 | -
rxn02341: Phosphopantothenoylcysteine decarboxylase | H+ + (R)-4'-Phosphopantothenoyl-L-cysteine => CO2 + Phosphopantetheine | cytosol | 4.1.1.36 | smc01161 | -
rxn02175: Pantetheine-phosphate adenylyltransferase | ATP + Phosphopantetheine <=> PPi + Dephospho-CoA | cytosol | 2.7.7.3 | smc01209 | -
rxn00100: Dephospho-CoA kinase | ATP + Dephospho-CoA => ADP + CoA | cytosol | 2.7.1.24 | smc02790 | -